Results_151012_ethanol_0.25_iMM904_NADcorrected_1127_FTHFLm_g_m_n_c (tlawrence3/Tasmanian-Devil): Fructose and mannose metabolism
Organism: Saccharomyces cerevisiae S288C
3 reactions and 4 genes.
The model file names no subsystems; reactions are grouped by the subsystem or pathway that their identifiers have in BiGG, VMH, KEGG or MetaCyc, so a group may be only a fragment of its pathway.

1. D sorbitol reductase (R_SBTR), EC 1.1.1.19, 1.1.1.2, 1.1.1.21
   D_Glucose -> D_Sorbitol  (cytosol)
   Genes: GRE3 [YHR104W]

2. Fructose 2 6 bisphosphate 2 phosphatase (R_FBP26), EC 3.1.3.46
   D Fructose 2 6 bisphosphate -> D Fructose 6 phosphate  (cytosol)
   Genes: FBP26 [YJL155C]

3. 6 phosphofructo 2 kinase (R_PFK26), EC 2.7.1.105
   D Fructose 6 phosphate -> D Fructose 2 6 bisphosphate  (cytosol)
   Genes: PFK26 [YIL107C] or PFK27 [YOL136C]

Genes: FBP26, PFK26, PFK27, GRE3